One subsystem of nanno_CCMP537_ori (svooss/iSO1949_N_oceanica-GEM), a genome-scale metabolic model of an organism or community that the file does not name: 16 reactions and 9 genes.

- Epimelibiose + H2O → D-Galactose + D-Mannose in the H. epimelibiose galactohydrolase (EC 3.2.1.22), encoded by NSV4U007636.m.25861 or evm.model.NODE_1024_length_2493_cov_30.169676.2.
- ATP + D-Galactose → ADP + alpha-D-Galactose 1-phosphate + H+ in the H. galactokinase, chloroplast (EC 2.7.1.6), encoded by NSV4U002931.m.19173 or NSV4U002931.m.19174 or NSV4U002931.m.19178.
- Galactosylglycerol + H2O → D-Galactose + Glycerol in the H. galactosylglycerol galactohydrolase (EC 3.2.1.22), encoded by NSV4U007636.m.25861 or evm.model.NODE_1024_length_2493_cov_30.169676.2.
- H2O + Lactose → D-Galactose + alpha-D-glucose in the H. Lactose galactohydrolase (EC 3.2.1.108, 3.2.1.23), encoded by evm.model.NODE_8751_length_68855_cov_29.281389.9.
- H2O + melibiitol → D-Galactose + D-Sorbitol in the H. Melibiitol galactohydrolase (EC 3.2.1.22), encoded by NSV4U007636.m.25861 or evm.model.NODE_1024_length_2493_cov_30.169676.2.
- H2O + manninotriose → D-Galactose + Melibiose in the H. manninotriose galactohydrolase (EC 3.2.1.22), encoded by NSV4U007636.m.25861 or evm.model.NODE_1024_length_2493_cov_30.169676.2.
- H2O + Melibiose → D-Galactose + alpha-D-glucose in the H. melibiose galactohydrolase (glc-A), encoded by NSV4U007636.m.25861 or evm.model.NODE_1024_length_2493_cov_30.169676.2.
- H2O + Melibiose → D-Galactose + beta-D-glucose in the H. melibiose galactohydrolase (glc-B) (EC 3.2.1.22), encoded by NSV4U007636.m.25861 or evm.model.NODE_1024_length_2493_cov_30.169676.2.
- 1-alpha-D-Galactosyl-myo-inositol + H2O → D-Galactose + myo-Inositol in the H. 3-O-alpha-D-Galactosyl-1D-myo-inositol galactohydrolase (EC 3.2.1.22), encoded by NSV4U007636.m.25861 or evm.model.NODE_1024_length_2493_cov_30.169676.2.
- H2O + stachyose → D-Galactose + Raffinose in the H. stachyose galactohydrolase (EC 3.2.1.22, 3.2.1.26), encoded by NSV4U007636.m.25861 or evm.model.NODE_1024_length_2493_cov_30.169676.2.
- H2O + Raffinose → D-Galactose + Sucrose in the H. Raffinose galactohydrolase (EC 3.2.1, 3.2.1.22), encoded by NSV4U007636.m.25861 or evm.model.NODE_1024_length_2493_cov_30.169676.2.
- D-Glucose 1-phosphate + H+ + UTP → Diphosphate + UDP-glucose in the cytoplasm. UTP---glucose-1-phosphate uridylyltransferase, encoded by evm.model.NODE_5504_length_161644_cov_33.203144.37.
- UDP-glucose ⇌ UDP-galactose in the cytoplasm. UDP-glucose 4-epimerase, encoded by NSV4U003461.m.20000.
- myo-Inositol + UDP-galactose → 1-alpha-D-Galactosyl-myo-inositol + H+ + UDP in the cytoplasm. inositol 3-alpha-galactosyltransferase (EC 2.4.1.123), encoded by evm.model.NODE_977_length_60640_cov_27.201237.4.
- 1-alpha-D-Galactosyl-myo-inositol + Sucrose → myo-Inositol + Raffinose in the cytoplasm. 1-alpha-D-Galactosyl-myo-inositol:sucrose (EC 2.4.1.82), no gene assigned.
- D-Galactose + myo-Inositol ⇌ 1-alpha-D-Galactosyl-myo-inositol + H2O in the cytoplasm. 1 alpha D Galactosyl myo inositol galactohydrolase (EC 3.2.1.22), no gene assigned.

Genes: NSV4U007636.m.25861, evm.model.NODE_1024_length_2493_cov_30.169676.2, NSV4U002931.m.19173, NSV4U002931.m.19174, NSV4U002931.m.19178, evm.model.NODE_977_length_60640_cov_27.201237.4, evm.model.NODE_8751_length_68855_cov_29.281389.9, NSV4U003461.m.20000, evm.model.NODE_5504_length_161644_cov_33.203144.37

Subsystem: Galactose metabolism